Sulfur relay system - Listeria monocytogenes L99 (serotype 4a)
KEGG pathway lml04122
Organism: Listeria monocytogenes L99 (serotype 4a) (Prokaryotes > Bacteria > Bacilli > Listeria)
Projected from a reference pathway through KEGG orthologs, so not all of it need apply to this organism.
Class: Genetic Information Processing > Folding, sorting and degradation

Interactions and regulation (reference wiring, genes placed by orthology):
* Key: -> activation, -| inhibition, => induced expression, =| repressed expression, --- binding, -+- dissociation, ..> indirect effect, -/- lost interaction, ... state change.
* moaD --- moeB
* moaD -> moaE
* lmo4a_1569 [iscS]/lmo4a_1654 [iscS]/lmo4a_2073 [iscS] -> moeB
* lmo4a_1569 [iscS]/lmo4a_1654 [iscS]/lmo4a_2073 [iscS] -> thiI

Genes:
* lmo4a_1569: aminotransferase, class V / carbon-sulfur lyase [K04487; EC 2.8.1.7]
* lmo4a_1654: aminotransferase, class V [K04487; EC 2.8.1.7]
* lmo4a_2073: carbon-sulfur lyase [K04487; EC 2.8.1.7]
* trmU (lmo4a_1568): tRNA (5-methylaminomethyl-2-thiouridylate)-methyltransferase [K00566; EC 2.8.1.13]
* moaE (lmo4a_1053): molybdenum cofactor biosynthesis protein E [K03635; EC 2.8.1.12]
* moaA (lmo4a_1056): molybdenum cofactor biosynthesis protein A [K03639; EC 4.1.99.22]
* moaD (lmo4a_1054): molybdenum cofactor biosynthesis protein D [K03636]
* moeB (lmo4a_1058): molybdopterin biosynthesis protein [K21029; EC 2.7.7.80]
* moaC (lmo4a_1055): molybdenum cofactor biosynthesis protein C [K03637; EC 4.6.1.17]
* moaB (lmo4a_1057): molybdenum cofactor biosynthesis protein B [K03638; EC 2.7.7.75]
* thiI (lmo4a_1653): thiamine biosynthesis protein [K03151; EC 2.8.1.4]
